A KEGG organism pathway
Organism: Echinicola soli (Prokaryotes > Bacteria > Bacteroidota > Echinicola)
Derived from the reference map by orthology, which does not show that the pathway is active here.
Only part of this genome's gene assignments is listed here.

Reaction sequence 1
1) beta-D-Glucose 6-phosphate => D-Glucono-1,5-lactone 6-phosphate. beta-D-Glucose 6-phosphate + NADP+ <=> D-Glucono-1,5-lactone 6-phosphate + NADPH + H+ (R02736, EC 1.1.1.363, 1.1.1.49). Catalysed by glucose-6-phosphate 1-dehydrogenase: FKX85_13545. Alternatively: beta-D-Glucose 6-phosphate + NAD+ <=> D-Glucono-1,5-lactone 6-phosphate + NADH + H+ (R10907, EC 1.1.1.363). Catalysed by glucose-6-phosphate 1-dehydrogenase: FKX85_13545.
2) D-Glucono-1,5-lactone 6-phosphate => 6-Phospho-D-gluconate. D-Glucono-1,5-lactone 6-phosphate + H2O <=> 6-Phospho-D-gluconate (R02035, EC 3.1.1.31). Catalysed by 6-phosphogluconolactonase: pgl (FKX85_13550); 6-phosphogluconolactonase: FKX85_17555.
3) 6-Phospho-D-gluconate => D-Ribulose 5-phosphate. 6-Phospho-D-gluconate + NADP+ <=> D-Ribulose 5-phosphate + CO2 + NADPH + H+ (R01528, EC 1.1.1.44). Catalysed by 6-phosphogluconate dehydrogenase: gndA (FKX85_02020), gndA (FKX85_13540), gnd (FKX85_19475). Alternatively: 6-Phospho-D-gluconate + NAD+ <=> D-Ribulose 5-phosphate + CO2 + NADH + H+ (R10221, EC 1.1.1.343). Catalysed by 6-phosphogluconate dehydrogenase: gndA, gnd.
4) D-Ribulose 5-phosphate <=> D-Xylulose 5-phosphate (R01529, EC 5.1.3.1). Catalysed by ribulose-phosphate 3-epimerase: FKX85_15680.
5) From the product of step 3: D-Ribulose 5-phosphate <=> D-Ribose 5-phosphate. D-Ribose 5-phosphate <=> D-Ribulose 5-phosphate (R01056, EC 5.3.1.6). Catalysed by ribose 5-phosphate isomerase B: rpiB (FKX85_04460), FKX85_13535.
6) D-Ribose 5-phosphate + D-Xylulose 5-phosphate <=> Sedoheptulose 7-phosphate + D-Glyceraldehyde 3-phosphate. Sedoheptulose 7-phosphate + D-Glyceraldehyde 3-phosphate <=> D-Ribose 5-phosphate + D-Xylulose 5-phosphate (R01641, EC 2.2.1.1). Catalysed by transketolase: FKX85_03955, FKX85_03960, FKX85_13835, FKX85_13840.
7) Sedoheptulose 7-phosphate + D-Glyceraldehyde 3-phosphate <=> D-Erythrose 4-phosphate + D-Fructose 6-phosphate (R08575, EC 2.2.1.2). Catalysed by transaldolase: fsa (FKX85_11950).
8) D-Erythrose 4-phosphate + D-Xylulose 5-phosphate <=> D-Fructose 6-phosphate + D-Glyceraldehyde 3-phosphate. D-Fructose 6-phosphate + D-Glyceraldehyde 3-phosphate <=> D-Erythrose 4-phosphate + D-Xylulose 5-phosphate (R01067, EC 2.2.1.1). Catalysed by transketolase: FKX85_03955, FKX85_03960, FKX85_13835, FKX85_13840.
9) D-Fructose 6-phosphate <=> alpha-D-Glucose 6-phosphate. alpha-D-Glucose 6-phosphate <=> D-Fructose 6-phosphate (R13199, EC 5.3.1.9). Catalysed by glucose-6-phosphate isomerase: FKX85_18930.
10) alpha-D-Glucose 6-phosphate <=> beta-D-Glucose 6-phosphate (R02739, EC 5.3.1.9). Catalysed by glucose-6-phosphate isomerase: FKX85_18930.

Reaction sequence 2
1) alpha-D-Glucose => alpha-D-Glucose 6-phosphate. ATP + alpha-D-Glucose <=> ADP + alpha-D-Glucose 6-phosphate (R01786, EC 2.7.1.2). Catalysed by glucokinase: FKX85_16350, FKX85_17030, FKX85_18295. Alternatively: Polyphosphate + alpha-D-Glucose <=> Polyphosphate + alpha-D-Glucose 6-phosphate (R02189, EC 2.7.1.63). Catalysed by polyphosphate glucokinase: FKX85_09320.
2) alpha-D-Glucose 6-phosphate <=> D-Fructose 6-phosphate. Reaction R13199 (FKX85_18930), as in step 9 of reaction sequence 1.
3) D-Fructose 6-phosphate => D-Fructose 1,6-bisphosphate. ATP + D-Fructose 6-phosphate <=> ADP + D-Fructose 1,6-bisphosphate (R00756, EC 2.7.1.11). Catalysed by 6-phosphofructokinase 1: pfkA (FKX85_10980), pfkA (FKX85_11245).
4) D-Fructose 1,6-bisphosphate <=> Glycerone phosphate + D-Glyceraldehyde 3-phosphate (R01068, EC 4.1.2.13). Catalysed by fructose-bisphosphate aldolase, class II: fbaA (FKX85_13520).
5) Glycerone phosphate <=> D-Glyceraldehyde 3-phosphate. D-Glyceraldehyde 3-phosphate <=> Glycerone phosphate (R01015, EC 5.3.1.1). Catalysed by triosephosphate isomerase (TIM): FKX85_04415.
6) D-Glyceraldehyde 3-phosphate <=> 3-Phospho-D-glyceroyl phosphate. D-Glyceraldehyde 3-phosphate + Orthophosphate + NAD+ <=> 3-Phospho-D-glyceroyl phosphate + NADH + H+ (R01061, EC 1.2.1.12). Catalysed by glyceraldehyde 3-phosphate dehydrogenase (phosphorylating): gap (FKX85_13935), gap (FKX85_14305).
7) 3-Phospho-D-glyceroyl phosphate <=> 3-Phospho-D-glycerate. ATP + 3-Phospho-D-glycerate <=> ADP + 3-Phospho-D-glyceroyl phosphate (R01512, EC 2.7.2.3). Catalysed by phosphoglycerate kinase: FKX85_01645.
8) 3-Phospho-D-glycerate <=> 2-Phospho-D-glycerate. 2-Phospho-D-glycerate <=> 3-Phospho-D-glycerate (R01518, EC 5.4.2.12). Catalysed by 2,3-bisphosphoglycerate-independent phosphoglycerate mutase: FKX85_06370.
9) 2-Phospho-D-glycerate <=> Phosphoenolpyruvate. 2-Phospho-D-glycerate <=> Phosphoenolpyruvate + H2O (R00658, EC 4.2.1.11). Catalysed by enolase 1/2/3: FKX85_01100.
10) Phosphoenolpyruvate => Pyruvate. ATP + Pyruvate <=> ADP + Phosphoenolpyruvate (R00200, EC 2.7.1.40). Catalysed by pyruvate kinase: pyk (FKX85_10930).

Reaction sequence 3
1) Acetyl-CoA + Oxaloacetate <=> Citrate. Citrate + CoA <=> Acetyl-CoA + H2O + Oxaloacetate (R00351, EC 2.3.3.1). Catalysed by citrate synthase: FKX85_14435.
2) Citrate => Isocitrate. Citrate <=> cis-Aconitate + H2O (R01325, EC 4.2.1.3). Catalysed by aconitate hydratase: FKX85_12115, acnA (FKX85_18950). Then: Isocitrate <=> cis-Aconitate + H2O (R01900, EC 4.2.1.3). Catalysed by aconitate hydratase: FKX85_12115, acnA. Alternatively: Citrate <=> Isocitrate (R01324, EC 4.2.1.3). Catalysed by aconitate hydratase: FKX85_12115, acnA.
3) Isocitrate => 2-Oxoglutarate. Isocitrate + NADP+ <=> Oxalosuccinate + NADPH + H+ (R01899, EC 1.1.1.42). Catalysed by isocitrate dehydrogenase: FKX85_08960, FKX85_19065. Then: Oxalosuccinate <=> 2-Oxoglutarate + CO2 (R00268, EC 1.1.1.42). Catalysed by isocitrate dehydrogenase: FKX85_08960, FKX85_19065. Alternatively: Isocitrate + NADP+ <=> 2-Oxoglutarate + CO2 + NADPH + H+ (R00267, EC 1.1.1.42). Catalysed by isocitrate dehydrogenase: FKX85_08960, FKX85_19065.
4) 2-Oxoglutarate + Enzyme N6-(lipoyl)lysine => [Dihydrolipoyllysine-residue succinyltransferase] S-succinyldihydrolipoyllysine. 2-Oxoglutarate + Thiamin diphosphate <=> 3-Carboxy-1-hydroxypropyl-ThPP + CO2 (R00621, EC 1.2.4.2). Catalysed by 2-oxoglutarate dehydrogenase E1 component: FKX85_03495. Then: 3-Carboxy-1-hydroxypropyl-ThPP + Enzyme N6-(lipoyl)lysine <=> [Dihydrolipoyllysine-residue succinyltransferase] S-succinyldihydrolipoyllysine + Thiamin diphosphate (R03316, EC 1.2.4.2). Catalysed by 2-oxoglutarate dehydrogenase E1 component: FKX85_03495. Alternatively: 2-Oxoglutarate + Enzyme N6-(lipoyl)lysine <=> [Dihydrolipoyllysine-residue succinyltransferase] S-succinyldihydrolipoyllysine + CO2 (R01700, EC 1.2.4.2). Catalysed by 2-oxoglutarate dehydrogenase E1 component: FKX85_03495.
5) [Dihydrolipoyllysine-residue succinyltransferase] S-succinyldihydrolipoyllysine => Succinyl-CoA + Enzyme N6-(dihydrolipoyl)lysine. Succinyl-CoA + Enzyme N6-(dihydrolipoyl)lysine <=> CoA + [Dihydrolipoyllysine-residue succinyltransferase] S-succinyldihydrolipoyllysine (R02570, EC 2.3.1.61). Catalysed by 2-oxoglutarate dehydrogenase E2 component (dihydrolipoamide succinyltransferase): odhB (FKX85_03490), FKX85_11665.
6) Enzyme N6-(dihydrolipoyl)lysine => Enzyme N6-(lipoyl)lysine. Enzyme N6-(dihydrolipoyl)lysine + NAD+ <=> Enzyme N6-(lipoyl)lysine + NADH + H+ (R07618, EC 1.8.1.4). Catalysed by dihydrolipoyl dehydrogenase: lpdA (FKX85_03480), lpdA (FKX85_21025).
7) Succinyl-CoA <=> Succinate. ATP + Succinate + CoA <=> ADP + Orthophosphate + Succinyl-CoA (R00405, EC 6.2.1.5). Catalysed by succinyl-CoA synthetase alpha subunit: sucD (FKX85_00075); succinyl-CoA synthetase beta subunit: sucC (FKX85_13755).
8) Succinate <=> Fumarate. Quinone + Succinate <=> Hydroquinone + Fumarate (R02164, EC 1.3.5.1). Catalysed by succinate dehydrogenase flavoprotein subunit: FKX85_13255; succinate dehydrogenase iron-sulfur subunit: FKX85_13260; succinate dehydrogenase cytochrome b subunit: FKX85_13250.
9) Fumarate <=> (S)-Malate. (S)-Malate <=> Fumarate + H2O (R01082, EC 4.2.1.2). Catalysed by fumarate hydratase, class II: fumC (FKX85_06395).
10) (S)-Malate <=> Oxaloacetate. (S)-Malate + NAD+ <=> Oxaloacetate + NADH + H+ (R00342, EC 1.1.1.37). Catalysed by malate dehydrogenase: mdh (FKX85_09870).

Reaction sequence 4
1) Glycine + Lipoylprotein <=> [Protein]-S8-aminomethyldihydrolipoyllysine + CO2 (R03425, EC 1.4.4.2). Catalysed by glycine cleavage system P protein (glycine dehydrogenase): gcvP (FKX85_03360).
2) [Protein]-S8-aminomethyldihydrolipoyllysine + Tetrahydrofolate <=> Dihydrolipoylprotein + 5,10-Methylenetetrahydrofolate + Ammonia (R04125, EC 2.1.2.10). Catalysed by glycine cleavage system T protein (aminomethyltransferase): gcvT (FKX85_00445).
3) Dihydrolipoylprotein => Lipoylprotein. Dihydrolipoylprotein + NAD+ <=> Lipoylprotein + NADH + H+ (R03815, EC 1.8.1.4). Catalysed by dihydrolipoyl dehydrogenase: lpdA.
4) From the substrate of step 2: Glycine + Tetrahydrofolate => Ammonia + 5,10-Methylenetetrahydrofolate. Glycine + Tetrahydrofolate + NAD+ <=> 5,10-Methylenetetrahydrofolate + Ammonia + CO2 + NADH + H+ (R01221, EC 1.4.1.27). Catalysed by glycine cleavage system P protein (glycine dehydrogenase): gcvP; dihydrolipoyl dehydrogenase: lpdA; glycine cleavage system T protein (aminomethyltransferase): gcvT; glycine cleavage system H protein: gcvH (FKX85_19155).

Reaction sequence 5 (genes listed for only part of it)
1) CO2 + D-Ribulose 1,5-bisphosphate => 3-Phospho-D-glycerate. Reaction R00024.
2) 3-Phospho-D-glycerate <=> 3-Phospho-D-glyceroyl phosphate. Reaction R01512 (FKX85_01645), as in step 7 of reaction sequence 2.
3) 3-Phospho-D-glyceroyl phosphate <=> D-Glyceraldehyde 3-phosphate. Reaction R01061 (gap), as in step 6 of reaction sequence 2.
4) D-Glyceraldehyde 3-phosphate <=> Glycerone phosphate. Reaction R01015 (FKX85_04415), as in step 5 of reaction sequence 2.
5) D-Glyceraldehyde 3-phosphate + Glycerone phosphate <=> D-Fructose 1,6-bisphosphate. Reaction R01068 (fbaA), as in step 4 of reaction sequence 2.
6) D-Fructose 1,6-bisphosphate => D-Fructose 6-phosphate. D-Fructose 1,6-bisphosphate + H2O <=> D-Fructose 6-phosphate + Orthophosphate (R00762, EC 3.1.3.11). Catalysed by fructose-1,6-bisphosphatase I: FKX85_08905.
7) D-Fructose 6-phosphate + D-Glyceraldehyde 3-phosphate <=> D-Erythrose 4-phosphate + D-Xylulose 5-phosphate. Reaction R01067 (FKX85_03955, FKX85_03960, FKX85_13835, FKX85_13840), as in step 8 of reaction sequence 1.
8) D-Erythrose 4-phosphate + Glycerone phosphate => Sedoheptulose 1,7-bisphosphate. Sedoheptulose 1,7-bisphosphate <=> Glycerone phosphate + D-Erythrose 4-phosphate (R01829, EC 4.1.2.13). Catalysed by fructose-bisphosphate aldolase, class II: fbaA.
9) From the product of step 7: D-Erythrose 4-phosphate + D-Fructose 6-phosphate <=> Sedoheptulose 7-phosphate + D-Glyceraldehyde 3-phosphate. Reaction R08575 (fsa), as in step 7 of reaction sequence 1.
10) From the product of step 8: Sedoheptulose 1,7-bisphosphate => Sedoheptulose 7-phosphate. Reaction R01845.
11) Sedoheptulose 7-phosphate + D-Glyceraldehyde 3-phosphate <=> D-Ribose 5-phosphate + D-Xylulose 5-phosphate. Reaction R01641 (FKX85_03955, FKX85_03960, FKX85_13835, FKX85_13840), as in step 6 of reaction sequence 1.
12) D-Ribose 5-phosphate <=> D-Ribulose 5-phosphate. Reaction R01056 (rpiB, FKX85_13535), as in step 5 of reaction sequence 1.
13) From the product of step 11: D-Xylulose 5-phosphate <=> D-Ribulose 5-phosphate. Reaction R01529 (FKX85_15680), as in step 4 of reaction sequence 1.
14) D-Ribulose 5-phosphate => D-Ribulose 1,5-bisphosphate. Reaction R01523.

Reaction sequence 6 (genes listed for only part of it)
1) D-Gluconic acid => 2-Dehydro-3-deoxy-D-gluconate. Reaction R01538.
2) 2-Dehydro-3-deoxy-D-gluconate => 2-Dehydro-3-deoxy-6-phospho-D-gluconate. ATP + 2-Dehydro-3-deoxy-D-gluconate <=> ADP + 2-Dehydro-3-deoxy-6-phospho-D-gluconate (R01541, EC 2.7.1.45). Catalysed by 2-dehydro-3-deoxygluconokinase: FKX85_15220.
3) 2-Dehydro-3-deoxy-6-phospho-D-gluconate <=> D-Glyceraldehyde 3-phosphate + Pyruvate (R05605, EC 4.1.2.14). Catalysed by 2-dehydro-3-deoxyphosphogluconate aldolase / (4S)-4-hydroxy-2-oxoglutarate aldolase: FKX85_15225, FKX85_17750.
4) D-Glyceraldehyde 3-phosphate <=> 3-Phospho-D-glyceroyl phosphate. Reaction R01061 (gap), as in step 6 of reaction sequence 2.
5) 3-Phospho-D-glyceroyl phosphate <=> 3-Phospho-D-glycerate. Reaction R01512 (FKX85_01645), as in step 7 of reaction sequence 2.

Reaction sequence 7
1) Propanoyl-CoA => (S)-Methylmalonyl-CoA. ATP + Propanoyl-CoA + HCO3- <=> ADP + Orthophosphate + (S)-Methylmalonyl-CoA (R01859, EC 6.4.1.3). Catalysed by propionyl-CoA carboxylase beta subunit: FKX85_00775.
2) (S)-Methylmalonyl-CoA => (R)-Methylmalonyl-CoA. (R)-Methylmalonyl-CoA <=> (S)-Methylmalonyl-CoA (R02765, EC 5.1.99.1). Catalysed by methylmalonyl-CoA/ethylmalonyl-CoA epimerase: mce (FKX85_00435).
3) (R)-Methylmalonyl-CoA <=> Succinyl-CoA (R00833, EC 5.4.99.2). Catalysed by methylmalonyl-CoA mutase: scpA (FKX85_21355), FKX85_21360.

Reaction sequence 8 (genes listed for only part of it)
1) 3-Phospho-D-glycerate => 3-Phosphonooxypyruvate. 3-Phospho-D-glycerate + NAD+ <=> 3-Phosphonooxypyruvate + NADH + H+ (R01513, EC 1.1.1.95). Catalysed by D-3-phosphoglycerate dehydrogenase / 2-oxoglutarate reductase: FKX85_00895, serA (FKX85_13175).
2) 3-Phosphonooxypyruvate => O-Phospho-L-serine. O-Phospho-L-serine + 2-Oxoglutarate <=> 3-Phosphonooxypyruvate + L-Glutamate (R04173, EC 2.6.1.52). Catalysed by phosphoserine aminotransferase: FKX85_08830.
3) O-Phospho-L-serine => L-Serine. Reaction R00582.

Reaction sequence 9 (genes listed for only part of it)
1) Phosphoenolpyruvate => Oxaloacetate. Orthophosphate + Oxaloacetate <=> H2O + Phosphoenolpyruvate + CO2 (R00345, EC 4.1.1.31). Catalysed by phosphoenolpyruvate carboxylase: FKX85_17550.
2) Oxaloacetate <=> L-Aspartate. Reaction R00355.
3) L-Aspartate <=> Oxaloacetate. Reaction R00355.
4) Oxaloacetate => Phosphoenolpyruvate. ATP + Oxaloacetate <=> ADP + Phosphoenolpyruvate + CO2 (R00341, EC 4.1.1.49). Catalysed by phosphoenolpyruvate carboxykinase (ATP): pckA (FKX85_13985).

Further reactions
  Acetyl-CoA => Malonyl-CoA. ATP + Acetyl-CoA + HCO3- <=> ADP + Orthophosphate + Malonyl-CoA (R00742, EC 6.4.1.2). Catalysed by acetyl-CoA carboxylase, biotin carboxylase subunit: accC (FKX85_00945); acetyl-CoA carboxylase carboxyl transferase subunit alpha: FKX85_16790; acetyl-CoA carboxylase carboxyl transferase subunit beta: FKX85_03445; acetyl-CoA carboxylase biotin carboxyl carrier protein: accB (FKX85_00940).
  Crotonoyl-CoA <=> (S)-3-Hydroxybutanoyl-CoA. (S)-3-Hydroxybutanoyl-CoA <=> Crotonoyl-CoA + H2O (R03026, EC 4.2.1.150). Catalysed by short-chain-enoyl-CoA hydratase: FKX85_19070.
  (S)-3-Hydroxybutanoyl-CoA <=> Acetoacetyl-CoA. (S)-3-Hydroxybutanoyl-CoA + NAD+ <=> Acetoacetyl-CoA + NADH + H+ (R01975, EC 1.1.1.35). Catalysed by 3-hydroxyacyl-CoA dehydrogenase: FKX85_05165.
  Acetoacetyl-CoA <=> Acetyl-CoA. 2 Acetyl-CoA <=> CoA + Acetoacetyl-CoA (R00238, EC 2.3.1.9). Catalysed by acetyl-CoA C-acetyltransferase: FKX85_05710, FKX85_17450.
  (2S)-Ethylmalonyl-CoA <=> (2R)-Ethylmalonyl-CoA (R09979, EC 5.1.99.1). Catalysed by methylmalonyl-CoA/ethylmalonyl-CoA epimerase: mce.
  Hydrogen peroxide => Oxygen. 2 Hydrogen peroxide <=> Oxygen + 2 H2O (R00009, EC 1.11.1.6). Catalysed by catalase: FKX85_15440.
  Glycine => L-Serine. 5,10-Methylenetetrahydrofolate + Glycine + H2O <=> Tetrahydrofolate + L-Serine (R00945, EC 2.1.2.1). Catalysed by glycine hydroxymethyltransferase: FKX85_04450.
  Acetate => Acetyl-CoA. ATP + Acetate + CoA <=> AMP + Diphosphate + Acetyl-CoA (R00235, EC 6.2.1.1). Catalysed by acetyl-CoA synthetase: acs (FKX85_04030).
  10-Formyltetrahydrofolate => 5,10-Methenyltetrahydrofolate. 5,10-Methenyltetrahydrofolate + H2O <=> 10-Formyltetrahydrofolate + H+ (R01655, EC 3.5.4.9). Catalysed by methylenetetrahydrofolate dehydrogenase (NADP+) / methenyltetrahydrofolate cyclohydrolase: FKX85_21175.
  5,10-Methenyltetrahydrofolate => 5,10-Methylenetetrahydrofolate. 5,10-Methylenetetrahydrofolate + NADP+ <=> 5,10-Methenyltetrahydrofolate + NADPH (R01220, EC 1.5.1.5). Catalysed by methylenetetrahydrofolate dehydrogenase (NADP+) / methenyltetrahydrofolate cyclohydrolase: FKX85_21175.
  5,10-Methylenetetrahydrofolate => 5-Methyltetrahydrofolate. 5-Methyltetrahydrofolate + NAD+ <=> 5,10-Methylenetetrahydrofolate + NADH + H+ (R07168, EC 1.5.1.54). Catalysed by methylenetetrahydrofolate reductase (NADH): metF (FKX85_15180).
  (S)-Malate <=> Pyruvate + CO2. (S)-Malate + NADP+ <=> Pyruvate + CO2 + NADPH + H+ (R00216, EC 1.1.1.40). Catalysed by malate dehydrogenase (oxaloacetate-decarboxylating)(NADP+): FKX85_19140.
  L-Serine => O-Acetyl-L-serine. L-Serine + Acetyl-CoA <=> O-Acetyl-L-serine + CoA (R00586, EC 2.3.1.30). Catalysed by serine O-acetyltransferase: FKX85_01075, FKX85_09725, FKX85_14010.
  D-Ribose 5-phosphate <=> 5-Phospho-alpha-D-ribose 1-diphosphate. ATP + D-Ribose 5-phosphate <=> AMP + 5-Phospho-alpha-D-ribose 1-diphosphate (R01049, EC 2.7.6.1). Catalysed by ribose-phosphate pyrophosphokinase: FKX85_20965.
  2-Oxoglutarate <=> L-Glutamate. L-Glutamate + NADP+ + H2O <=> 2-Oxoglutarate + Ammonia + NADPH + H+ (R00248, EC 1.4.1.3). Catalysed by glutamate dehydrogenase (NAD(P)+): FKX85_07320.
  (Z)-But-2-ene-1,2,3-tricarboxylate <=> (2S,3R)-3-Hydroxybutane-1,2,3-tricarboxylate. (2S,3R)-3-Hydroxybutane-1,2,3-tricarboxylate <=> (Z)-But-2-ene-1,2,3-tricarboxylate + H2O (R04425, EC 4.2.1.99). Catalysed by aconitate hydratase A / 2-methylisocitrate dehydratase: FKX85_12115, acnA.
  Pyruvate => Acetyl-CoA. Pyruvate + CoA + NAD+ <=> Acetyl-CoA + CO2 + NADH + H+ (R00209, EC 1.2.1.104). Catalysed by pyruvate dehydrogenase E1 component subunit alpha: pdhA (FKX85_04280); pyruvate dehydrogenase E1 component subunit beta: FKX85_17985; dihydrolipoyl dehydrogenase: lpdA; pyruvate dehydrogenase E2 component (dihydrolipoyllysine-residue acetyltransferase): FKX85_18255.
  (S)-3-Hydroxybutanoyl-CoA <=> Acetoacetyl-CoA. (S)-3-Hydroxybutanoyl-CoA + NADP+ <=> Acetoacetyl-CoA + NADPH + H+ (R01976, EC 1.1.1.157). Catalysed by 3-hydroxybutyryl-CoA dehydrogenase: FKX85_17050.
  2-Oxoglutarate => Succinyl-CoA. 2-Oxoglutarate + CoA + NAD+ <=> Succinyl-CoA + CO2 + NADH + H+ (R08549, EC 1.2.1.105). Catalysed by 2-oxoglutarate dehydrogenase E1 component: FKX85_03495; dihydrolipoyl dehydrogenase: lpdA; 2-oxoglutarate dehydrogenase E2 component (dihydrolipoamide succinyltransferase): odhB, FKX85_11665.
  alpha-D-Glucose 6-phosphate <=> beta-D-Fructose 6-phosphate (R02740, EC 5.3.1.9). Catalysed by glucose-6-phosphate isomerase: FKX85_18930.
  L-Serine => Ammonia + Pyruvate. L-Serine <=> Pyruvate + Ammonia (R00220, EC 4.3.1.17, 4.3.1.19). Catalysed by L-serine dehydratase: sdaAA (FKX85_02655), sdaAB (FKX85_13440); threonine dehydratase: ilvA (FKX85_16820).
  D-Glucono-1,5-lactone => D-Gluconic acid. D-Glucono-1,5-lactone + H2O <=> D-Gluconic acid (R01519, EC 3.1.1.17). Catalysed by gluconolactonase: FKX85_01585, FKX85_17735.

This pathway is Carbon metabolism - Echinicola soli.
KEGG pathway echi01200
Class: Pathway map

Modules complete in this genome
  Citrate cycle, first carbon oxidation, oxaloacetate => 2-oxoglutarate (M00010)
  Citrate cycle, second carbon oxidation, 2-oxoglutarate => oxaloacetate (M00011)
  Glycolysis, core module involving three-carbon compounds (M00002)
  Pentose phosphate pathway (Pentose phosphate cycle) (M00004)
  PRPP biosynthesis, ribose-5P => PRPP (M00005)
  Pentose phosphate pathway, oxidative phase, glucose-6P => ribulose-5P (M00006)
  Glycolysis (Embden-Meyerhof pathway), glucose => pyruvate (M00001)
  Pentose phosphate pathway, non-oxidative phase, fructose-6P => ribose-5P (M00007)
  Citrate cycle (TCA cycle, Krebs cycle) (M00009)
  Glycine cleavage system (M00621)
  CAM (Crassulacean acid metabolism), dark (M00168)
  Pyruvate oxidation, pyruvate => acetyl-CoA (M00307)
